One subsystem of Clostridium_sp_M62 (aitorres2/Analysis-of-Metabolic-Interactions-in-a-Synthetic-Consortium-Including-Butyrogenic-Gut-Microbes), a genome-scale metabolic model of an organism or community that the file does not name: 7 reactions and 2 genes.

- ATP + Choline -> H+ + ADP + Phosphocholine in the cytosol. ATP:choline phosphotransferase (EC 2.7.1.32), encoded by contig_36_109523_111052.
- CTP + Phosphocholine <-> PPi + CDPcholine in the cytosol. CTP:choline-phosphate cytidylyltransferase (EC 2.7.7.15), encoded by contig_35_73012_72314.
- CDPcholine + 1,2-Diacyl-sn-glycerol -> H+ + CMP + Lecithin in the cytosol. CDP-choline:1,2-diacyl-sn-glycerol cholinephosphotransferase (EC 2.7.8.2, 2.7.8.16), no gene assigned.
- CDPcholine + 1-Alkyl-2-acetyl-sn-glycerol <-> H+ + CMP + 2-Acetyl-1-alkyl-sn-glycero-3-phosphocholine in the cytosol. CDP-choline:1-alkyl-2-acetylglycerol cholinephosphotransferase (EC 2.7.8.2, 2.7.8.16), no gene assigned.
- CDPcholine + 1-Alkyl-2-acylglycerol <-> H+ + CMP + 1-Radyl-2-acyl-sn-glycero-3-phosphocholine in the cytosol. rxn07266 (EC 2.7.8.2, 2.7.8.16), no gene assigned.
- CTP + 2-Trimethylaminoethylphosphonate <-> PPi + CMP-2-trimethylaminoethylphosphonate in the cytosol. CTP:choline-phosphate cytidylyltransferase (EC 2.7.7.15), encoded by contig_35_73012_72314.
- CMP-2-trimethylaminoethylphosphonate + 1,2-Diacyl-sn-glycerol <-> H+ + CMP + Diacylglyceryl-2-trimethylaminoethylphosphonate in the cytosol. CMP-N-trimethyl-2-aminoethylphosphonate:1,2-diacylglycerol cholinephosphotransferase (EC 2.7.8.2, 2.7.8.16), no gene assigned.

Subsystem: plasmalogen biosynthesis I (aerobic)